filtered-Reactions.tbl (DriesClose/Validation-PaRMMoSaHN): ceramide degradation by alpha-oxidation
Organism: an organism or community that the file does not name
23 reactions and 3 genes.

1. 2,5-dioxopentanoate:NADP+ 5-oxidoreductase (rxn00196_c0), EC 1.2.1.26
   H2O + NADP + 2,5-Dioxopentanoate ⇌ 2 H+ + 2-Oxoglutarate + NADPH  (cytosol)
   Genes: EGBHEG_04120 or EGBHEG_26430 or EGBHEG_26450

2. Acetaldehyde:NAD+ oxidoreductase (rxn00506_c0), EC 1.2.1.5
   H2O + NAD + Acetaldehyde → 2 H+ + NADH + Acetate  (cytosol)
   Genes: EGBHEG_04120 or EGBHEG_26430 or EGBHEG_26450

3. 3-aminopropanal:NAD+ oxidoreductase (rxn00653_c0), EC 1.2.1.19, 1.5.1.35
   2 H+ + NADH + beta-Alanine ⇌ H2O + NAD + 3-Aminopropanal  (cytosol)
   Genes: EGBHEG_04120 or EGBHEG_26430 or EGBHEG_26450

4. D-Glyceraldehyde:NAD+ oxidoreductase (rxn01286_c0), EC 1.2.1.3, 1.1.1.70
   H2O + NAD + D-Glyceraldehyde → 2 H+ + NADH + Glycerate  (cytosol)
   Genes: EGBHEG_04120 or EGBHEG_26430 or EGBHEG_26450

5. 4-Aminobutyraldehyde:NAD+ oxidoreductase (rxn01459_c0), EC 1.2.1.3, 1.1.1.70
   H2O + NADP + 4-Aminobutanal → 2 H+ + NADPH + GABA  (cytosol)
   Genes: EGBHEG_04120 or EGBHEG_26430 or EGBHEG_26450

6. 4-aminobutanal:NAD+ 1-oxidoreductase (rxn01851_c0), EC 1.2.1.19, 1.5.1.35
   H2O + NAD + 4-Aminobutanal → 2 H+ + NADH + GABA  (cytosol)
   Genes: EGBHEG_04120 or EGBHEG_26430 or EGBHEG_26450

7. Indole-3-acetaldehyde:NAD+ oxidoreductase (rxn01937_c0), EC 1.2.1.3, 1.1.1.70
   H2O + NAD + Indoleacetaldehyde ⇌ 2 H+ + NADH + Indoleacetate  (cytosol)
   Genes: EGBHEG_04120 or EGBHEG_26430 or EGBHEG_26450

8. 2-Propyn-1-al:NAD+ oxidoreductase (rxn02106_c0), EC 1.2.1.3, 1.1.1.70
   H2O + NAD + 2-Propyn-1-al ⇌ 2 H+ + NADH + Propynoate  (cytosol)
   Genes: EGBHEG_04120 or EGBHEG_26430 or EGBHEG_26450

9. D-Glucuronolactone:NAD+ oxidoreductase (rxn02122_c0), EC 1.2.1.3, 1.1.1.70
   2 H2O + NAD + Glucurone → 3 H+ + NADH + D-Glucarate  (cytosol)
   Genes: EGBHEG_04120 or EGBHEG_26430 or EGBHEG_26450

10. 4-Trimethylammoniobutanal:NAD+ 1-oxidoreductase (rxn02350_c0), EC 1.2.1.47
   H2O + NAD + 4-Trimethylammoniobutanal ⇌ 2 H+ + NADH + gamma-butyrobetaine  (cytosol)
   Genes: EGBHEG_04120 or EGBHEG_26430 or EGBHEG_26450

11. 3,4-Dihydroxyphenylacetaldehyde:NAD+ oxidoreductase (rxn02364_c0), EC 1.2.1.29
   H2O + NAD + Protocatechuatealdehyde ⇌ 2 H+ + NADH + Homoprotocatechuate  (cytosol)
   Genes: EGBHEG_04120 or EGBHEG_26430 or EGBHEG_26450

12. (S)-Methylmalonate semialdehyde:NAD+ oxidoreductase (rxn02729_c0), EC 1.2.1.3, 1.1.1.70
   H2O + NAD + 3-Oxo-2-methylpropanoate ⇌ 2 H+ + NADH + Methylmalonate  (cytosol)
   Genes: EGBHEG_04120 or EGBHEG_26430 or EGBHEG_26450

13. Imidazole acetaldehyde:NAD+ oxidoreductase (rxn02853_c0), EC 1.2.1.3, 1.1.1.70
   H2O + NAD + Imidazole acetaldehyde ⇌ 2 H+ + NADH + 4-Imidazoleacetate  (cytosol)
   Genes: EGBHEG_04120 or EGBHEG_26430 or EGBHEG_26450

14. 3alpha,7alpha-Dihydroxy-5beta-cholestan-26-al:NAD+ oxidoreductase (rxn03106_c0), EC 1.2.1.3, 1.1.1.70
   H2O + NAD + 3alpha,7alpha-Dihydroxy-5beta-cholestan-26-al ⇌ 2 H+ + NADH + 3alpha,7alpha-Dihydroxy-5beta-cholestanate  (cytosol)
   Genes: EGBHEG_04120 or EGBHEG_26430 or EGBHEG_26450

15. 3,4-Dihydroxymandelaldehyde:NAD+ oxidoreductase (rxn03335_c0), EC 1.2.1.5
   H2O + NAD + 3,4-Dihydroxymandelaldehyde ⇌ 2 H+ + NADH + Dihydroxymandelic acid  (cytosol)
   Genes: EGBHEG_04120 or EGBHEG_26430 or EGBHEG_26450

16. 3-Methoxy-4-hydroxyphenylglycolaldehyde:NAD+ oxidoreductase (rxn03343_c0), EC 1.2.1.5
   H2O + NAD + 3-Methoxy-4-hydroxyphenylglycolaldehyde ⇌ 2 H+ + NADH + Vanillylmandelic acid  (cytosol)
   Genes: EGBHEG_04120 or EGBHEG_26430 or EGBHEG_26450

17. 5-Hydroxyindoleacetaldehyde:NAD+ oxidoreductase (rxn03354_c0), EC 1.2.1.3, 1.1.1.70
   H2O + NAD + 5-Hydroxyindoleacetaldehyde ⇌ 2 H+ + NADH + 5-Hydroxyindoleacetate  (cytosol)
   Genes: EGBHEG_04120 or EGBHEG_26430 or EGBHEG_26450

18. N4-Acetylaminobutanal:NAD+ oxidoreductase (rxn03423_c0), EC 1.2.1.3, 1.1.1.70
   H2O + NAD + N4-Acetylaminobutanal ⇌ 2 H+ + NADH + 4-Acetamidobutanoate  (cytosol)
   Genes: EGBHEG_04120 or EGBHEG_26430 or EGBHEG_26450

19. Chloroacetaldehyde:NAD+ oxidoreductase (rxn03598_c0), EC 1.2.1.3, 1.1.1.70
   H2O + NAD + 2-Chloroethanal ⇌ 2 H+ + NADH + Chloroacetic acid  (cytosol)
   Genes: EGBHEG_04120 or EGBHEG_26430 or EGBHEG_26450

20. Aldehyde:NAD+ oxidoreductase (rxn04234_c0), EC 1.2.1.3, 1.1.1.70
   H2O + NAD + Perillaldehyde ⇌ 2 H+ + NADH + Perillic acid  (cytosol)
   Genes: EGBHEG_04120 or EGBHEG_26430 or EGBHEG_26450

21. 1-octanal dehydrogenase (NAD+) (rxn09975_c0), EC 1.2.1.3, 1.1.1.70
   H2O + NAD + octanal ⇌ 2 H+ + NADH + octanoate  (cytosol)
   Genes: EGBHEG_04120 or EGBHEG_26430 or EGBHEG_26450

22. fatty aldehyde dehydrogenase (rxn19124_c0), EC 1.2.1.3, 1.1.1.70
   H2O + NAD + 1-Octanal ⇌ 2 H+ + NADH + octanoate  (cytosol)
   Genes: EGBHEG_04120 or EGBHEG_26430 or EGBHEG_26450

23. 3-Butyn-1-al:NAD+ oxidoreductase (rxn33160_c0), EC 1.2.1.3, 1.1.1.70
   H2O + NAD + 3-Butyn-1-al ⇌ 2 H+ + NADH + 3-Butynoate  (cytosol)
   Genes: EGBHEG_04120 or EGBHEG_26430 or EGBHEG_26450

Genes: EGBHEG_04120, EGBHEG_26430, EGBHEG_26450